Path2Models BMID000000140565: Tyrosine metabolism
Organism: Yersinia enterocolitica subsp. palearctica serotype O:9 / biotype 3 (strain 105.5R(r))
6 reactions and 7 genes.
The model assigns no subsystems; reactions are grouped by the KEGG pathway of their KEGG reaction, so a group may be only a fragment of its pathway. Arrows are two-way because the pipeline did not curate directions.

1. Succinate-semialdehyde:NADP+ oxidoreductase (MNXR4910_i), EC 1.2.1.16, 1.2.1.79
   2 H(+) + succinate(2-) + NADPH <=> 4-oxobutanoate + H2O + NADP(+)  (intracellular)
   Genes: YE105_C3503

2. Succinate-semialdehyde:NAD+ oxidoreductase (MNXR4909_i), EC 1.2.1.16, 1.2.1.24
   2 H(+) + NADH(2-) + succinate(2-) <=> 4-oxobutanoate + H2O + NAD(+)  (intracellular)
   Genes: YE105_C3503

3. 3,4-dihydroxyphenylethyleneglycol:NAD+ oxidoreductase (MNXR111_i), EC 1.1.1.1
   3,4-dihydroxyphenylethyleneglycol + NAD(+) <=> H(+) + NADH(2-) + 3,4-dihydroxymandelaldehyde  (intracellular)
   Genes: YE105_C1459 or YE105_C2281

4. L-tyrosine:2-oxoglutarate aminotransferase (MNXR32524_i), EC 2.6.1.1, 2.6.1.5, 2.6.1.57, 2.6.1.9
   2-oxoglutarate + L-tyrosine zwitterion <=> 3-(4-hydroxyphenyl)pyruvate + L-glutamate  (intracellular)
   Genes: YE105_C2564 or YE105_C0710 or YE105_C1518 or YE105_C3564

5. L-Tyrosine:oxygen oxidoreductase (deaminating) (MNXR14134_i), EC 1.4.3.2
   H(+) + H2O + dioxygen + L-tyrosine zwitterion <=> H(+) + NH4(+) + 3-(4-hydroxyphenyl)pyruvate + hydrogen peroxide  (intracellular)
   Genes: YE105_C0710 or YE105_C1518 or YE105_C2564 or YE105_C3564

6. L-tyrosine:pyruvate aminotransferase (MNXR18726_i), EC 2.6.1.58
   pyruvate + L-tyrosine zwitterion <=> 3-(4-hydroxyphenyl)pyruvate + L-alanine zwitterion  (intracellular)
   Genes: YE105_C0710 or YE105_C1518 or YE105_C2564 or YE105_C3564

Genes: YE105_C3503, YE105_C1459, YE105_C2281, YE105_C2564, YE105_C0710, YE105_C1518, YE105_C3564